598550.0 (lanl/friendlyNets): Glycolysis / Gluconeogenesis
Organism: Pseudomonas sp. ICMP 17674
18 reactions and 40 genes.
The model file names no subsystems; reactions are grouped by the subsystem or pathway that their identifiers have in BiGG, VMH, KEGG or MetaCyc, so a group may be only a fragment of its pathway.

1. ATP:oxaloacetate carboxy-lyase (transphosphorylating;phosphoenolpyruvate-forming), EC 4.1.1.49
   ATP + Oxaloacetate => CO2 + Phosphoenolpyruvate + ADP  (cytosol)
   Genes: WP_057437065.1

2. 2-phospho-D-glycerate hydro-lyase (phosphoenolpyruvate-forming), EC 4.2.1.11
   2-Phospho-D-glycerate <=> H2O + Phosphoenolpyruvate  (cytosol)
   Genes: WP_029297253.1

3. beta-D-Glucose 6-phosphate ketol-isomerase, EC 5.3.1.9
   beta-D-Glucose 6-phosphate <=> D-fructose-6-phosphate  (cytosol)
   Genes: WP_057440163.1

4. (S)-Lactate:NAD+ oxidoreductase, EC 1.1.1.27
   NAD + L-Lactate <=> NADH + Pyruvate + H+  (cytosol)
   Genes: WP_120734006.1

5. ATP:pyruvate 2-O-phosphotransferase, EC 2.7.1.40
   ATP + Pyruvate => ADP + Phosphoenolpyruvate + H+  (cytosol)
   Genes: WP_029295454.1 or WP_057958973.1 or WP_271043287.1

6. pyruvate:thiamin diphosphate acetaldehydetransferase (decarboxylating), EC 1.2.4.1, 2.2.1.6, 4.1.1.1
   Pyruvate + TPP + H+ => CO2 + 2-Hydroxyethyl-ThPP  (cytosol)
   Genes: (WP_003176102.1 and WP_057960672.1) or WP_115128507.1 or WP_271043695.1 or WP_271043852.1 or WP_057958114.1

7. 2-(alpha-Hydroxyethyl)thiamine diphosphate:lipoamide, EC 1.2.4.1
   2-Hydroxyethyl-ThPP + Lipoamide <=> S-Acetyldihydrolipoamide + TPP  (cytosol)
   Genes: WP_115128507.1 or WP_271043695.1 or WP_271043852.1 or WP_057958114.1

8. acetyl-CoA:enzyme N6-(dihydrolipoyl)lysine S-acetyltransferase, EC 2.3.1.12
   Acetyl-CoA + Dihydrolipoamide <=> CoA + S-Acetyldihydrolipoamide  (cytosol)
   Genes: WP_200656259.1

9. 2-Phospho-D-glycerate 2,3-phosphomutase, EC 5.4.2.1, 5.4.2.11, 5.4.2.12
   2-Phospho-D-glycerate <=> 3-Phosphoglycerate  (cytosol)
   Genes: WP_271043787.1

10. ATP:3-phospho-D-glycerate 1-phosphotransferase, EC 2.7.2.3
   ATP + 3-Phosphoglycerate <=> ADP + 1,3-Bisphospho-D-glycerate  (cytosol)
   Genes: WP_057440234.1

11. D-Glyceraldehyde-3-phosphate:NAD+ oxidoreductase(phosphorylating), EC 1.2.1.12, 1.2.1.59
   NAD + Phosphate + Glyceraldehyde3-phosphate <=> 1,3-Bisphospho-D-glycerate + NADH + H+  (cytosol)
   Genes: WP_029295415.1

12. D-Glyceraldehyde-3-phosphate:NADP+ oxidoreductase(phosphorylating), EC 1.2.1.13, 1.2.1.59
   NADPH + H+ + 1,3-Bisphospho-D-glycerate => NADP + Phosphate + Glyceraldehyde3-phosphate  (cytosol)
   Genes: WP_057960296.1

13. D-glyceraldehyde-3-phosphate aldose-ketose-isomerase, EC 5.3.1.1
   Glyceraldehyde3-phosphate <=> Glycerone-phosphate  (cytosol)
   Genes: WP_057960657.1

14. Ethanol:NAD+ oxidoreductase, EC 1.1.1.1, 1.1.1.71
   Ethanol + NAD <=> NADH + H+ + Acetaldehyde  (cytosol)
   Genes: WP_057440328.1 or WP_271044254.1 or WP_057439762.1 or WP_169990360.1 or WP_047300477.1 or WP_057444959.1 or WP_271044036.1 or WP_057444072.1

15. Acetaldehyde:NAD+ oxidoreductase, EC 1.2.1.3, 1.2.1.5
   H2O + NAD + Acetaldehyde => NADH + Acetate + 2 H+  (cytosol)
   Genes: WP_271044158.1 or WP_047300487.1 or WP_115129210.1 or WP_170044645.1 or WP_057438993.1 or WP_271043992.1 or WP_128593692.1 or WP_057440504.1

16. Acetate:CoA ligase (AMP-forming), EC 6.2.1.1
   ATP + CoA + Acetate => PPi + AMP + Acetyl-CoA + H+  (cytosol)
   Genes: WP_169989893.1 or WP_057439717.1 or WP_057440087.1

17. Acetaldehyde:NADP+ oxidoreductase, EC 1.2.1.3, 1.2.1.4, 1.2.1.5
   H2O + NADP + Acetaldehyde <=> NADPH + Acetate + 2 H+  (cytosol)
   Genes: WP_057437443.1

18. alpha-D-Glucose 1-phosphate 1,6-phosphomutase, EC 5.4.2.2, 5.4.2.5
   Glucose-1-phosphate <=> D-glucose-6-phosphate  (cytosol)
   Genes: WP_057444783.1

Genes: WP_057437065.1, WP_115128507.1, WP_271043695.1, WP_271043852.1, WP_057958114.1, WP_029295454.1, WP_057958973.1, WP_271043287.1, WP_029295415.1, WP_271044158.1, WP_047300487.1, WP_115129210.1, WP_170044645.1, WP_057438993.1, WP_271043992.1, WP_128593692.1, WP_057440504.1, WP_057440163.1, WP_120734006.1, WP_057960657.1, WP_200656259.1, WP_057440234.1, WP_271043787.1, WP_057440328.1, WP_271044254.1, WP_057439762.1, WP_169990360.1, WP_047300477.1, WP_057444959.1, WP_271044036.1, WP_057444072.1, WP_003176102.1, WP_057960672.1, WP_029297253.1, WP_169989893.1, WP_057439717.1, WP_057440087.1, WP_057960296.1, WP_057444783.1, WP_057437443.1